One subsystem of 1549855.20 (emmamglass/ProbioticsAndWomensHealth), a genome-scale metabolic model of Haematospirillum jordaniae: 13 reactions and 11 genes.
The model file names no subsystems; reactions are grouped by the subsystem or pathway that their identifiers have in BiGG, VMH, KEGG or MetaCyc, so a group may be only a fragment of its pathway.
Identifiers like sphx:E5675_11105 are KEGG genes, often of other species, which seem to stand in for this genome's matching genes.

1. S-adenosylmethionine:diacylglycerylhomoserine N-methyltransferase (diacylglyceryl-N,N,N-trimethylhomoserine-forming)
   DGHS + 3 S-Adenosyl-L-methionine ⇌ DGTS + 3 S-Adenosyl-homocysteine + 3 H+  (cytosol)
   Genes: sphx:E5675_11105 or obg:Verru16b_00315

2. Phosphatidylcholine phosphatidohydrolase, EC 3.1.4.4
   Lecithin + H2O ⇌ Choline + H+ + 1,2-diacyl-sn-glycerol 3-phosphate  (cytosol)
   Genes: tee:Tel_01060

3. Phosphatidylethanolamine phosphatidohydrolase, EC 3.1.4.4
   Phosphatidylethanolamine + H2O ⇌ 1,2-diacyl-sn-glycerol 3-phosphate + H+ + Aminoethanol  (cytosol)
   Genes: tee:Tel_01060

4. CTP:phosphatidate cytidyltransferase, EC 2.7.7.41
   CTP + 1,2-diacyl-sn-glycerol 3-phosphate ⇌ PPi + CDP-diacylglycerol  (cytosol)
   Genes: hjo:AY555_07775

5. Cdp-Diacylglycerol:Phosphatidylglycerol 3-Phosphatidyltransferase, EC 2.7.8.-
   CDP-diacylglycerol + Phosphatidylglycerol ⇌ Cardiolipin + CMP + H+  (cytosol)
   Genes: hjo:AY555_01565

6. Phosphatidylglycerophosphate phosphohydrolase, EC 3.1.3.27
   Phosphatidylglycerophosphate + H2O ⇌ Phosphate + Phosphatidylglycerol  (cytosol)
   Genes: bme:BMEII1103 or hjo:AY555_08110

7. Glycerophosphodiester phosphodiesterase (Glycerophosphoethanolamine), EC 3.1.4.2, 3.1.4.46
   Glycerophosphoethanolamine + H2O → H+ + Glycerol-3-phosphate + Aminoethanol  (cytosol)
   Genes: hjo:AY555_04035

8. 1.1.1.8-RXN, EC 1.1.1.94
   NAD + Glycerol-3-phosphate ⇌ NADH + H+ + Glycerone-phosphate  (cytosol)
   Genes: hjo:AY555_03225

9. Glycerol-3-Phosphate Dehydrogenase (Nad(P)+)-(Nadp), EC 1.1.1.94
   NADP + Glycerol-3-phosphate ⇌ NADPH + H+ + Glycerone-phosphate  (cytosol)
   Genes: hjo:AY555_03225

10. RXN-6841, EC 1.1.5.3, 1.1.99.5
   FAD + Glycerol-3-phosphate ⇌ Glycerone-phosphate + FADH2  (cytosol)
   Genes: hjo:AY555_07255

11. CTP:sn-glycerol-3-phosphate cytidylyltransferase, EC 2.7.7.39
   CTP + Glycerol-3-phosphate ⇌ PPi + CDPglycerol  (cytosol)

12. Sn-Glycero-3-Phosphocholine Glycerophosphohydrolase, EC 3.1.4.2, 3.1.4.46
   Glycerophosphocholine + H2O → H+ + Glycerol-3-phosphate + Choline  (cytosol)
   Genes: hjo:AY555_04035

13. Phsophatidyl-L-serine carboxy-lyase, EC 4.1.1.65
   ps_BS + H+ ⇌ CO2 + Phosphatidylethanolamine  (cytosol)
   Genes: hjo:AY555_01595

Genes: hjo:AY555_01565, hjo:AY555_03225, sphx:E5675_11105, obg:Verru16b_00315, tee:Tel_01060, hjo:AY555_07255, bme:BMEII1103, hjo:AY555_08110, hjo:AY555_04035, hjo:AY555_01595, hjo:AY555_07775

Subsystem: Glycerophospholipid metabolism